adenosine ribonucleotides de novo biosynthesis in an organism or community that the file does not name
Subsystem of Model Exported from COBRA Toolbox (sybirg/S12_gem), a genome-scale metabolic model of an organism or community that the file does not name. It holds 3 reactions and 3 genes.

reaction | equation | compartment | EC | gene rule | PMID
adenylosuccinate synthetase;adenylosuccinate synthase | GTP + IMP + L-aspartate → adenylo-succinate + GDP + 2 H+ + phosphate | unknownCompartment1 | - | RPPX_RS12060 | -
adenylosuccinate lyase | adenylo-succinate ⇌ AMP + fumarate | unknownCompartment1 | - | RPPX_RS00410 | -
adenylate kinase;AMP kinase | AMP + ATP ⇌ 2 ADP | unknownCompartment1 | - | RPPX_RS15250 | -